One subsystem of KBase model GCF_000147835.2, a genome-scale metabolic model of Sphingobium chlorophenolicum L-1: 13 reactions and 11 genes.
The model file names no subsystems; reactions are grouped by the subsystem or pathway that their identifiers have in BiGG, VMH, KEGG or MetaCyc, so a group may be only a fragment of its pathway.

reaction | equation | compartment | EC | gene rule | PMID
chorismate:L-glutamine aminotransferase | L-Glutamine + Chorismate ⇌ L-Glutamate + ADC | cytosol | 2.6.1.85 | SPHCH_RS08745 or SPHCH_RS08745 or (SPHCH_RS07840 and SPHCH_RS19960) | -
7,8-dihydropteroate:L-glutamate ligase (ADP-forming) | ATP + L-Glutamate + Dihydropteroate → ADP + Phosphate + H+ + Dihydrofolate | cytosol | 6.3.2.12, 6.3.2.17 | SPHCH_RS03320 | -
Tetrahydrofolate:L-glutamate gamma-ligase (ADP-forming) | ATP + L-Glutamate + Tetrahydrofolate → ADP + Phosphate + H+ + THF-L-glutamate | cytosol | 6.3.2.17 | SPHCH_RS03320 | -
4-amino-4-deoxychorismate pyruvate-lyase | ADC → Pyruvate + H+ + ABEE | cytosol | 4.1.3.38 | SPHCH_RS07835 | -
2-amino-4-hydroxy-6-hydroxymethyl-7,8-dihydropteridine-diphosphate:4-aminobenzoate 2-amino-4-hydroxydihydropteridine-6-methenyltransferase | ABEE + 2-Amino-4-hydroxy-6-hydroxymethyl-7-8-dihydropteridinediphosphate → PPi + H+ + Dihydropteroate | cytosol | 2.5.1.15 | SPHCH_RS07315 | -
2-amino-4-hydroxy-6-hydroxymethyl-7,8-dihydropteridine:4-aminobenzoate 2-amino-4-hydroxydihydropteridine-6-methenyltransferase | ABEE + 6-hydroxymethyl dihydropterin ⇌ H2O + Dihydropteroate | cytosol | 2.5.1.15 | SPHCH_RS07315 | -
GTP 8,9-hydrolase | H2O + GTP → Formamidopyrimidine nucleoside triphosphate | cytosol | 3.5.4.16 | SPHCH_RS05415 | -
formamidopyrimidine nucleoside triphosphate amidohydrolase | H2O + Formamidopyrimidine nucleoside triphosphate ⇌ Formate + H+ + 2,5-Diaminopyrimidine nucleoside triphosphate | cytosol | 3.5.4.16 | SPHCH_RS05415 | -
2,5-Diaminopyrimidine nucleoside triphosphate mutase | 2,5-Diaminopyrimidine nucleoside triphosphate ⇌ 2,5-Diamino-6-(5'-triphosphoryl-3',4'-trihydroxy-2'-oxopentyl)- amino-4-oxopyrimidine | cytosol | 3.5.4.16 | SPHCH_RS05415 | -
2-Amino-4-hydroxy-6-(erythro-1,2,3-trihydroxypropyl) dihydropteridine triphosphate hydrolase | 2,5-Diamino-6-(5'-triphosphoryl-3',4'-trihydroxy-2'-oxopentyl)- amino-4-oxopyrimidine → H2O + 7,8-Dihydroneopterin 3'-triphosphate | cytosol | 3.5.4.16 | SPHCH_RS05415 | -
2-Amino-4-hydroxy-6-(erythro-1,2,3-trihydroxypropyl) dihydropteridine triphosphate phosphohydrolase (alkaline optimum) | 3 H2O + 7,8-Dihydroneopterin 3'-triphosphate → 3 Phosphate + 3 H+ + Dihydroneopterin | cytosol | 3.1.3.1 | SPHCH_RS06975 and SPHCH_RS04160 | -
2-amino-4-hydroxy-6-(D-erythro-1,2,3-trihydroxypropyl)-7,8-dihydropteridine glycolaldehyde-lyase | Dihydroneopterin ⇌ Glycolaldehyde + 6-hydroxymethyl dihydropterin | cytosol | 4.1.2.25 | SPHCH_RS02035 | -
ATP:2-amino-4-hydroxy-6-hydroxymethyl-7,8-dihydropteridine 6'-pyrophosphotransferase | ATP + 6-hydroxymethyl dihydropterin ⇌ AMP + H+ + 2-Amino-4-hydroxy-6-hydroxymethyl-7-8-dihydropteridinediphosphate | cytosol | 2.7.6.3 | SPHCH_RS03060 | -

Genes: SPHCH_RS07315, SPHCH_RS02035, SPHCH_RS05415, SPHCH_RS03060, SPHCH_RS06975, SPHCH_RS04160, SPHCH_RS07835, SPHCH_RS08745, SPHCH_RS07840, SPHCH_RS19960, SPHCH_RS03320

Subsystem: Folate biosynthesis